AGORA2 Enterococcus faecium UAA721, a genome-scale metabolic model of Enterococcus faecium UAA721: subsystems with one or two reactions

1. 4-oxalocrotonate tautomerase, EC 5.3.2.6
   2-Hydroxymuconate <=> 4-Oxalocrotonate  (cytosol)
   Genes: SKC_RS10485
2. 4-carboxymuconolactone decarboxylase, EC 4.1.1.44
   2-Carboxy-2,5-dihydro-5-oxofuran-2-acetate + H+ => 5-Oxo-4,5-dihydrofuran-2-acetate + CO2  (cytosol)
   Genes: SKC_RS06545
Subsystem: Benzoate degradation

1. acetolactate decarboxylase, EC 4.1.1.5
   (S)-2-Acetolactate + H+ => (R)-Acetoin + CO2  (cytosol)
   Genes: SKC_RS06415
2. acetoin dehydrogenase complex, EC 2.3.1.190
   (R)-Acetoin + CoA + NAD+ <=> Acetaldehyde + Acetyl-CoA + H+ + NADH  (cytosol)
Subsystem: Butanoate metabolism

1. Acetyl Coenzyme A Acp Transacylase, EC 2.3.1.38
   acyl carrier protein + Acetyl-CoA <=> Acetyl-ACP + CoA  (cytosol)
   Genes: SKC_RS10595 and SKC_RS10575
2. Malonyl Coenzyme A-Acp Transacylase, EC 2.3.1.85
   acyl carrier protein + Malonyl-CoA <=> CoA + Malonyl-[acyl-carrier protein]  (cytosol)
   Genes: SKC_RS10585 or SKC_RS05005
Subsystem: Fatty acid oxidation

1. 2 aminoethylphosphonate pyruvate transaminase, EC 2.6.1.37
   (2-Aminoethyl)phosphonate + Pyruvate => L-alanine + Phosphonoacetaldehyde  (cytosol)
   Genes: SKC_RS13230
Subsystem: Phosphonate and phosphinate metabolism

1. biotin-carboxyl-carrier-protein:carbon-dioxide ligase (ADP-forming)
   Holocarboxylase (biotin covalent bound to Lys residue of apoC) + ATP + Bicarbonate => ADP + Carboxybiotin-carboxyl-carrier protein + H+ + phosphate  (cytosol)
   Genes: SKC_RS10560 and unknown gene and SKC_RS12230 and SKC_RS10570
Subsystem: Biotin metabolism

1. Coproporphyrinogen Oxidase (O2 Required), EC 1.3.3.3
   Coproporphyrinogen III + 2 H+ + O2 => 2 CO2 + 2 H2O + Protoporphyrinogen IX  (cytosol)
   Genes: SKC_RS13400
Subsystem: Heme synthesis

1. Glucose-1-Phosphate Thymidylyltransferase, EC 2.7.7.24
   dTTP + D-Glucose 1-phosphate + H+ => dTDP-glucose(2-) + Diphosphate  (cytosol)
   Genes: SKC_RS10880
2. DTDPglucose 4, 6-Dehydratase, EC 4.2.1.46
   dTDP-glucose(2-) => dTDP-4-dehydro-6-deoxy-alpha-D-glucose(2-) + H2O  (cytosol)
   Genes: SKC_RS10810 or SKC_RS10870
Subsystem: Nucleotide sugar metabolism

1. L-Glutamate 5-Semialdehyde Dehydratase (Spontaneous)
   L-Glutamate 5-semialdehyde => 1-Pyrroline-5-carboxylate + H2O + H+  (cytosol)
2. ornithine carbamoyltransferase, EC 2.1.3.3
   Carbamoyl phosphate + Ornithine <=> L-citrulline + H+ + phosphate  (cytosol)
   Genes: 1157459.3.583_21.peg
Subsystem: Urea cycle

1. B-galactosidase (Lactulose)
   H2O + Lactulose => D-Fructose + D-Galactose  (cytosol)
   Genes: 1157459.3.682_13.peg or 1157459.3.683_14.peg
Subsystem: Heparan sulfate degradation

1. Glutamyl-tRNA synthetase, EC 6.1.1.17
   ATP + L-glutamate + tRNA (Glu) => AMP + L-Glutamyl-tRNA(Glu) + Diphosphate  (cytosol)
   Genes: SKC_RS11925
Subsystem: tRNA Charging

1. Carboxylic Acid Dissociation, EC 4.2.1.1
   CO2 + H2O <=> H+ + Bicarbonate  (cytosol)
Subsystem: Miscellaneous

1. histidinol-phosphatase, EC 3.1.3.15
   H2O + L-Histidinol phosphate => L-Histidinol + phosphate  (cytosol)
   Genes: 1157459.3.1253_11.peg
Subsystem: Histidine metabolism

1. Cystathionine Gamma-Lyase, EC 4.4.1.1
   H2O + selenomethionine <=> 2-Oxobutanoate + Methaneselenol + Ammonium  (cytosol)
   Genes: 1157459.3.1944.peg
Subsystem: Selenoamino acid metabolism

1. isochorismatase, EC 3.3.2.1
   H2O + Isochorismate => 2,3-Dihydro-2,3-dihydroxybenzoate + Pyruvate  (cytosol)
   Genes: SKC_RS14105 or SKC_RS08810
Subsystem: Biosynthesis of siderophore group nonribosomal peptides

1. Malonate decarboxylase, EC 4.1.1.89
   Malonate + H+ => Acetate + CO2  (cytosol)
   Genes: unknown gene and SKC_RS05025 and SKC_RS05015 and SKC_RS05020 and SKC_RS05010 and unknown genes
2. Peptide-methionine thioredoxin-disulfide S-oxidoreductase
   H2O + Peptide-L-methionine + Oxidized thioredoxin <=> Peptide-L-methionine (R)-S-oxide + Reduced thioredoxin  (cytosol)
   Genes: SKC_RS04155
Subsystem: Others

1. phosphonoacetaldehyde hydrolase, EC 3.11.1.1
   H2O + Phosphonoacetaldehyde => Acetaldehyde + phosphate  (cytosol)
   Genes: SKC_RS13225
Subsystem: Aminophosphonate metabolism

1. Inorganic Diphosphatase, EC 3.6.1.1
   H2O + Diphosphate => H+ + 2 phosphate  (cytosol)
   Genes: SKC_RS15700
Subsystem: Oxidative phosphorylation

1. RE1944, EC 2.3.1.65
   ATP + Lipoate <=> lipoyl-AMP(1-) + Diphosphate  (cytosol)
   Genes: SKC_RS11235
Subsystem: Lipoate metabolism

1. Superoxide Dismutase, EC 1.15.1.1
   2 H+ + 2 superoxide => Hydrogen peroxide + O2  (cytosol)
   Genes: SKC_RS10715
2. hydrogen peroxide reductase (thioredoxin), EC 1.11.1.7
   Hydrogen peroxide + Reduced thioredoxin => 2 H2O + Oxidized thioredoxin  (cytosol)
   Genes: SKC_RS07810
Subsystem: ROS detoxification

1. dTDP-4-dehydrorhamnose reductase, reversible, EC 1.1.1.133
   dTDP-4-dehydro-6-deoxy-L-mannose(2-) + H+ + NADPH <=> dTDP-L-rhamnose + NADP+  (cytosol)
   Genes: SKC_RS10865
Subsystem: Lipopolysaccharide biosynthesis

1. Thioredoxin reductase (EC 1.8.1.9)
   H+ + NADPH + Oxidized thioredoxin <=> NADP+ + Reduced thioredoxin  (cytosol)
   Genes: SKC_RS07280 or SKC_RS09060
Subsystem: Sulfur metabolism

1. tartronate semialdehyde reductase irreversible
   2-Hydroxy-3-oxopropanoate + H+ + NADH => D-glycerate + NAD+  (cytosol)
   Genes: SKC_RS10615
2. tartronate semialdehyde reductase, NADP, EC 1.1.1.60
   2-Hydroxy-3-oxopropanoate + H+ + NADPH <=> D-glycerate + NADP+  (cytosol)
   Genes: SKC_RS10615
Subsystem: Glyoxylate and dicarboxylate metabolism

1. ATP:(R)-Glycerate 3-Phosphotransferase Ec:2.7.1.31
   ATP + D-glycerate => 3-Phospho-D-glycerate + ADP + H+  (cytosol)
   Genes: SKC_RS13765 or SKC_RS08230 or SKC_RS12155
Subsystem: Unassigned